EMBL GEMs Collinsella massiliensis GD3: Transport, Outer Membrane Porin
Organism: Collinsella massiliensis GD3
31 reactions.
The model file names no subsystems; reactions are grouped by the subsystem or pathway that their identifiers have in BiGG, VMH, KEGG or MetaCyc, so a group may be only a fragment of its pathway.

- L-alanine-D-glutamate-meso-2,6-diaminoheptanedioate [extracellular space] ⇌ L-alanine-D-glutamate-meso-2,6-diaminoheptanedioate [periplasm]. LalaDgluMdap (tripeptide) transport via diffusion (extracellular to periplasm), no gene assigned.
- L-alanine-D-glutamate-meso-2,6-diaminoheptanedioate-D-alanine [extracellular space] ⇌ L-alanine-D-glutamate-meso-2,6-diaminoheptanedioate-D-alanine [periplasm]. LalaDgluMdapDala (pentapeptide) transport via diffusion (extracellular to periplasm), no gene assigned.
- N-Acetyl-D-mannosamine [extracellular space] ⇌ N-Acetyl-D-mannosamine [periplasm]. N-acetyl-D-mannosamine transport via diffusion (extracellular to periplasm), no gene assigned.
- Adenine [extracellular space] ⇌ Adenine [periplasm]. Adenine transport via diffusion (extracellular to periplasm), no gene assigned.
- N-Acetyl-D-glucosamine(anhydrous)N-Acetylmuramic acid [extracellular space] ⇌ N-Acetyl-D-glucosamine(anhydrous)N-Acetylmuramic acid [periplasm]. GlcNAc-anhMurNAc transport via diffusion (extracellular to periplasm), no gene assigned.
- L-Arabinose [extracellular space] ⇌ L-Arabinose [periplasm]. L-arabinose transport via diffusion (extracellular to periplasm), no gene assigned.
- L-Aspartate [extracellular space] ⇌ L-Aspartate [periplasm]. L-aspartate transport via diffusion (extracellular to periplasm), no gene assigned.
- Cadmium [extracellular space] ⇌ Cadmium [periplasm]. Cadmium (Cd+2) transport via diffusion (extracellular to periplasm), no gene assigned.
- Cys-Gly [extracellular space] ⇌ Cys-Gly [periplasm]. L-Cysteinylglycine transport via diffusion (extracellular to periplasm), no gene assigned.
- Chloride [extracellular space] ⇌ Chloride [periplasm]. Chloride (Cl-1) transport via diffusion (extracellular to periplasm), no gene assigned.
- Cu2+ [extracellular space] ⇌ Cu2+ [periplasm]. Copper (Cu+2) transport via diffusion (extracellular to periplasm), no gene assigned.
- L-Cysteine [extracellular space] ⇌ L-Cysteine [periplasm]. L-cysteine transport via diffusion (extracellular to periplasm), no gene assigned.
- D-Alanine [extracellular space] ⇌ D-Alanine [periplasm]. D-Alanine transport via diffusion (extracellular to periplasm), no gene assigned.
- D-Fructose [extracellular space] ⇌ D-Fructose [periplasm]. D-fructose transport via diffusion (extracellular to periplasm), no gene assigned.
- Sn-Glycero-3-phosphoethanolamine [extracellular space] ⇌ Sn-Glycero-3-phosphoethanolamine [periplasm]. Glycero-3-phosphoethanolamine transport via diffusion (extracellular to periplasm), no gene assigned.
- Glycerophosphoglycerol [extracellular space] ⇌ Glycerophosphoglycerol [periplasm]. Glycerophoglycerol transport via diffusion (extracellular to periplasm), no gene assigned.
- D-Galacturonate [extracellular space] ⇌ D-Galacturonate [periplasm]. D-galacturonate transport via diffusion (extracellular to periplasm), no gene assigned.
- D-Glucose [extracellular space] ⇌ D-Glucose [periplasm]. Glucose transport via diffusion (extracellular to periplasm), no gene assigned.
- H2O [extracellular space] ⇌ H2O [periplasm]. H2O transport via diffusion (extracellular to periplasm), spontaneous (no gene).
- L-Histidine [extracellular space] ⇌ L-Histidine [periplasm]. L-histidine transport via diffusion (extracellular to periplasm), no gene assigned.
- L-Lysine [extracellular space] ⇌ L-Lysine [periplasm]. L-lysine transport via diffusion (extracellular to periplasm), no gene assigned.
- Magnesium [extracellular space] ⇌ Magnesium [periplasm]. Magnesium (Mg+2) transport via diffusion (extracellular to periplasm), no gene assigned.
- D-Mannitol [extracellular space] ⇌ D-Mannitol [periplasm]. Mannitol transport via diffusion (extracellular to periplasm), no gene assigned.
- Mn2+ [extracellular space] ⇌ Mn2+ [periplasm]. Manganese (Mn+2) transport via diffusion (extracellular to periplasm), no gene assigned.
- Nicotinate [extracellular space] ⇌ Nicotinate [periplasm]. Nicotinic acid transport via diffusion (extracellular to periplasm), no gene assigned.
- Ammonium [extracellular space] ⇌ Ammonium [periplasm]. Ammonia transport via diffusion (extracellular to periplasm), spontaneous (no gene).
- Ornithine [extracellular space] ⇌ Ornithine [periplasm]. Ornithine transport via diffusion (extracellular to periplasm), no gene assigned.
- L-Prolinylglycine [extracellular space] ⇌ L-Prolinylglycine [periplasm]. L-Prolinylglycine transport via diffusion (extracellular to periplasm), no gene assigned.
- Psicoselysine [extracellular space] ⇌ Psicoselysine [periplasm]. Psicoselysine transporter via diffusion (extracellular), no gene assigned.
- Pyruvate [extracellular space] ⇌ Pyruvate [periplasm]. Pyruvate transport via diffusion (extracellular to periplasm), no gene assigned.
- D-Ribose [extracellular space] ⇌ D-Ribose [periplasm]. Ribose transport via diffusion (extracellular to periplasm), no gene assigned.